Organism: Saccharomyces cerevisiae
Category: Metabolite Pathway / Metabolic

Summary:
The biosynthesis of cardiolipin (CL) begins in the endoplasmic reticulum. Glycerone phosphate interacts with an NADPH resulting in the release of NADP and glycerol 3-phosphate. Glycerol 3-phosphate reacts with glycerol-3-phosphate O-acyltransferase resulting in the release of 1-acyl-sn-glycerol 3-phosphate (lysophosphatidic acid or LysoPA). The resulting compound reacts with an acyl-CoA via lysophosphatidate acyltransferase, resulting in the release of a phosphatidic acid (PA or 1,2-diacyl-sn-glycerol 3-phosphate). Phosphatidic acid is transported to the mitochondrial outer membrane. Once in, it gets transported into the mitochondrial inner membrane. The phosphatidic acid reacts with cytidine triphosphate through a phosphatidate cytidyltransferase resulting in the release of a CDP-diacylglycerol (CDP-DG). The resulting compound reacts with a glycerol 3-phosphate through a CDP-diacylglycerol-glycerol-3-phosphate 3-phosphatidyltransferase resulting in the release of cytidine monophosphate and phosphatidylglycerophosphate (PGP). PGP reacts with phosphatidylglycerophosphatase GEP4 resulting in the release of phosphatidylglycerol (PG). PG reacts with a CDP-DG through a cardiolipin synthase resulting in the release of CL and cytidine monophosphate. Cardiolipin remodelling begins with the removal of an acyl chain to form 1-monolysocardiolipin (1-MLCL) via the lipase Cld1p. This is followed by the enzyme Taz1p transferring an acyl chain from a phospholipid (e.g. phosphatidylcholine) to reform cardiolipin.

Steps:
1. Hydrogen Ion + Glycerone phosphate + NADPH => NADP + Glycerol 3-phosphate
2. (2E)-Hexadecenoyl-CoA + Glycerol 3-phosphate => Coenzyme A + 1-palmitoylglycerol 3-phosphate; catalyst: Glycerol-3-phosphate O-acyltransferase (GPT2, SCT1)
3. Palmityl-CoA + 1-palmitoylglycerol 3-phosphate => Coenzyme A + PA(10:0/16:1(11Z)); catalyst: oleoyl-CoA: lysophosphatidate acyltransferase (LOA1, ALE1, TGL4, SLC1, TGL5)
4. Transport: PA(10:0/16:1(11Z)) [Endoplasmic Reticulum] => PA(10:0/16:1(11Z)) [Mitochondrial Outer Membrane]; transporter: ERMES COMPLEX (MMM1, MDM12, MDM10, MDM34)
5. Transport: PA(10:0/16:1(11Z)) [Mitochondrial Outer Membrane] => PA(10:0/16:1(11Z)) [Inner Membrane]; transporter: Ups1/Mdm35p heterodimer (UPS1, MDM35)
6. PA(10:0/16:1(11Z)) + Cytidine triphosphate + Hydrogen Ion => Pyrophosphate + CDP-DG(10:0/16:1(11Z)); catalyst: Phosphatidate cytidylyltransferase (CDS1, TAM41); EC 2.7.7.41
7. CDP-DG(10:0/16:1(11Z)) + Glycerol 3-phosphate => Cytidine monophosphate + PGP(16:0/16:0) + Hydrogen Ion; catalyst: CDP-diacylglycerol--glycerol-3-phosphate 3-phosphatidyltransferase (PGS1); EC 2.7.8.5
8. Water + PGP(16:0/16:0) => PG(16:0/16:0) + Phosphate; catalyst: Phosphatidylglycerophosphatase GEP4, mitochondrial (GEP4); EC 3.1.3.27
9. CDP-DG(18:1(9Z)/22:1(9Z)) + PG(16:0/16:0) => Cytidine monophosphate + Hydrogen Ion + CL(10:0/16:1(11Z)/18:1(9Z)/22:1(9Z)); catalyst: Cardiolipin synthase (CMP-forming) (CRD1); EC 2.7.8.41
10. CL(10:0/16:1(11Z)/18:1(9Z)/22:1(9Z)) => CL(10:0/16:1(11Z)/18:1(9Z)/22:1(9Z)) (the change is not specified)
11. CL(10:0/16:1(11Z)/18:1(9Z)/22:1(9Z)) => 1-MLCL(0:0/16:0/16:0/16:0); catalyst: lipase Cldp1 (CENPK1137D_3078)
12. 1-MLCL(0:0/16:0/16:0/16:0) => 2-MLCL(16:0/16:0/16:0/0:0)
13. 2-MLCL(16:0/16:0/16:0/0:0) => 2-MLCL(16:0/16:0/16:0/0:0) (the change is not specified)
14. 2-MLCL(16:0/16:0/16:0/0:0) => CL(10:0/16:1(11Z)/18:1(9Z)/22:1(9Z)); catalyst: transacylase Taz1p (CENPK1137D_1833)

Proteins:
Glycerol-3-phosphate O-acyltransferase 2 (GPT2, P36148); Glycerol-3-phosphate O-acyltransferase 1 (SCT1, P32784); acyl-CoA:lyso-phospholipid acyltransferase (ALE1, Q08548); Probable 1-acyl-sn-glycerol-3-phosphate acyltransferase (SLC1, P33333); Lipase 4 (TGL4, P36165); Lysophosphatidic acid:oleoyl-CoA acyltransferase 1 (LOA1, Q06508); Lipase 5 (TGL5, Q12043); CDP-diacylglycerol--glycerol-3-phosphate 3-phosphatidyltransferase (PGS1, P25578); Phosphatidate cytidylyltransferase, mitochondrial (TAM41, P53230); Phosphatidylglycerophosphatase GEP4, mitochondrial (GEP4, P38812); Protein UPS1, mitochondrial (UPS1, Q05776); Mitochondrial distribution and morphology protein 34 (MDM34, P53083); Phosphatidate cytidylyltransferase (CDS1, P38221); Mitochondrial distribution and morphology protein 35 (MDM35, O60200); Maintenance of mitochondrial morphology protein 1 (MMM1, P41800); Mitochondrial distribution and morphology protein 10 (MDM10, P18409); Mitochondrial distribution and morphology protein 12 (MDM12, Q92328); Cardiolipin synthase (CMP-forming) (CRD1, Q07560); lipase Cldp1 (CENPK1137D_3078, N1P9W4); transacylase Taz1p (CENPK1137D_1833, N1NWI7)

Metabolites:
(2E)-Hexadecenoyl-CoA; 1-MLCL(0:0/16:0/16:0/16:0); 1-palmitoylglycerol 3-phosphate; 2-MLCL(16:0/16:0/16:0/0:0); CDP-DG(10:0/16:1(11Z)); CDP-DG(18:1(9Z)/22:1(9Z)); CL(10:0/16:1(11Z)/18:1(9Z)/22:1(9Z)); Coenzyme A; Cytidine monophosphate; Cytidine triphosphate; Glycerol 3-phosphate; Glycerone phosphate; Hydrogen Ion; NADP; NADPH; PA(10:0/16:1(11Z)); PG(16:0/16:0); PGP(16:0/16:0); Palmityl-CoA; Phosphate; Pyrophosphate; Water

References:
PMID 8196651, PMID 7961476, PMID 15210723, PMID 7476212, PMID 8789261, PMID 9169874, PMID 11544256, PMID 8196765, PMID 24374639, PMID 7608137, PMID 1332308, PMID 8972579, PMID 8203164

Pathway: Cardiolipin Biosynthesis CL(10:0/16:1(11Z)/18:1(9Z)/22:1(9Z)) (SMP0004609, PW005407)